# Nitrogen cycle - Algoriphagus halophilus
KEGG pathway ahap01310
Organism: Algoriphagus halophilus (Prokaryotes > Bacteria > Bacteroidota > Algoriphagus)
Derived from the reference map by orthology, which does not show that the pathway is active here.
Only part of this genome's gene assignments is listed here.
Class: Pathway map

This map is essentially the same as map00910 Nitrogen metabolism, but an emphasis here is how chemical compounds are transformed as a biogeochemical cycle and how different microorganisms are involved in specific transformation processes represented by KEGG module M numbers. They include: nitrogen fixation of converting atmospheric nitrogen to ammonia by diazotrophs, such as Rhizobium and Klebsiella, nitrification or oxidation of ammonia to nitrite and nitrate by denitrifying bacteria, such as Nitrosospira, denitrification or reduction of nitrate ultimately to molecular nitrogen by denitrifying bacteria, such as Pseudomonas, dissimilatory nitrate reduction from nitrate to ammonia by many bacteria including Enterobacteria, and annamox or anaerobic ammonium oxidation for conversion of nitrite and ammonium ion directly to molecular nitrogen by certain Planctomycetota. In the nitrogen cycle, eukaryotes are involved only in the energy-consuming assimilatory nitrate reduction. More details of organism groups responsible for each transformation step can be viewed from Taxonomy mapping.

## Reactions
* Nitrite => Ammonia. Ammonia + 3 NAD+ + 2 H2O <=> Nitrite + 3 NADH + 3 H+ (R00787, EC 1.7.1.15). Catalysed by nitrite reductase (NADH) small subunit: nirD (V8V91_15695).
